One subsystem of Oxford Tomato Core Model (taritkonuntakiet/dphil-fba-models), a genome-scale metabolic model of an organism or community that the file does not name: 4 reactions.

1. PHOSPHOGLUCMUT-RXN:|Phosphoglucomutase|, EC 5.4.2.2
   GLC-1-P <=> GLC-6-P  (plastid)

2. PHOSPHOGLUCMUT-RXN:|Phosphoglucomutase|, EC 5.4.2.2
   GLC-1-P <=> GLC-6-P  (cytoplasm)

3. GLUCOKIN-RXN:Glucokinase, EC 2.7.1.2
   0.65 ATP + beta-D-Glucose + 0.35 aATP => GLC-6-P + 0.85 H+ + 0.5 aADP + 0.5 ADP  (cytoplasm)

4. GLUCOKIN-RXN:Glucokinase, EC 2.7.1.2
   0.1 aATP + 0.9 ATP + beta-D-Glucose => 0.9 H+ + 0.8 ADP + 0.2 aADP + GLC-6-P  (plastid)

Subsystem: glycogendegradationI